Glycerophospholipid metabolism in Homo sapiens (part 2 of 2)
Subsystem of ecModel_batch (SysBioChalmers/EnzymeConstrained_humanModels), a genome-scale metabolic model of Homo sapiens. It holds 296 reactions and 66 genes.

reaction | equation | compartment | EC | gene rule | PMID
arm_HMR_0600: (arm) | H2O + phosphatidate-LD-PI pool → pmet_HMR_0600 | cytosol | - | PLPP1 or LPIN2 or PLPPR2 or LPIN1 or PLPP5 | -
HMR_0600No1: (No1) | 7.8468e-07 prot_O14494 [extracellular] + pmet_HMR_0600 [cytosol] → 1,2-diacylglycerol-LD-PI pool [cytosol] + Pi [cytosol] | several | - | PLPP1 | -
HMR_0600No2: (No2) | 7.8468e-07 prot_Q92539 [extracellular] + pmet_HMR_0600 [cytosol] → 1,2-diacylglycerol-LD-PI pool [cytosol] + Pi [cytosol] | several | - | LPIN2 | -
HMR_0600No3: (No3) | 7.8468e-07 prot_Q96GM1 [extracellular] + pmet_HMR_0600 [cytosol] → 1,2-diacylglycerol-LD-PI pool [cytosol] + Pi [cytosol] | several | - | PLPPR2 | -
HMR_0600No4: (No4) | 7.8468e-07 prot_Q14693 [extracellular] + pmet_HMR_0600 [cytosol] → 1,2-diacylglycerol-LD-PI pool [cytosol] + Pi [cytosol] | several | - | LPIN1 | -
HMR_0600No5: (No5) | 7.8468e-07 prot_Q8NEB5 [extracellular] + pmet_HMR_0600 [cytosol] → 1,2-diacylglycerol-LD-PI pool [cytosol] + Pi [cytosol] | several | - | PLPP5 | -
arm_HMR_0607_REV: (reversible) (arm) | CTP + phosphatidate-LD-PI pool → pmet_HMR_0607_REV | cytosol | - | CDS2 or CDS1 | -
HMR_0607_REVNo1: (reversible) (No1) | 3.1141e-05 prot_O95674 [extracellular] + pmet_HMR_0607_REV [cytosol] → CDP-diacylglycerol-LD-PI pool [cytosol] + PPi [cytosol] | several | - | CDS2 | -
arm_HMR_0607: (arm) | CDP-diacylglycerol-LD-PI pool + PPi → pmet_HMR_0607 | cytosol | - | CDS2 or CDS1 | -
HMR_0607No1: (No1) | 3.4722e-05 prot_O95674 [extracellular] + pmet_HMR_0607 [cytosol] → CTP [cytosol] + phosphatidate-LD-PI pool [cytosol] | several | - | CDS2 | -
HMR_0607No2: (No2) | 3.4722e-05 prot_Q92903 [extracellular] + pmet_HMR_0607 [cytosol] → CTP [cytosol] + phosphatidate-LD-PI pool [cytosol] | several | - | CDS1 | -
HMR_0610No1: (No1) | CDP-diacylglycerol-LD-PI pool [cytosol] + inositol [cytosol] + 2.0425e-05 prot_O14735 [extracellular] → CMP [cytosol] + H+ [cytosol] + PI pool [cytosol] | several | - | CDIPT | -
arm_PAILPALM_HSPLA2: Formation of 1-Palmitoylglycerophosphoinositol by Phospholipase A2 (arm) | H2O + PI pool → pmet_PAILPALM_HSPLA2 | cytosol | - | PLA2G12A or PLA2G6 or PLA2G4B | -
PAILPALM_HSPLA2No1: Formation of 1-Palmitoylglycerophosphoinositol by Phospholipase A2 (No1) | 1.3275e-08 prot_Q9BZM1 [extracellular] + pmet_PAILPALM_HSPLA2 [cytosol] → H+ [cytosol] + R Total 2 Position [cytosol] + 1-Palmitoylglycerophosphoinositol [cytosol] | several | - | PLA2G12A | -
PAILPALM_HSPLA2No2: Formation of 1-Palmitoylglycerophosphoinositol by Phospholipase A2 (No2) | 1.3275e-08 prot_O60733 [extracellular] + pmet_PAILPALM_HSPLA2 [cytosol] → H+ [cytosol] + R Total 2 Position [cytosol] + 1-Palmitoylglycerophosphoinositol [cytosol] | several | - | PLA2G6 | -
PAILPALM_HSPLA2No3: Formation of 1-Palmitoylglycerophosphoinositol by Phospholipase A2 (No3) | 1.3275e-08 prot_P0C869 [extracellular] + pmet_PAILPALM_HSPLA2 [cytosol] → H+ [cytosol] + R Total 2 Position [cytosol] + 1-Palmitoylglycerophosphoinositol [cytosol] | several | - | PLA2G4B | -
arm_PAILAR_HSPLA2: Formation of 1-Arachidonoylglycerophosphoinositol by Phospholipase A2 (arm) | H2O + PI pool → pmet_PAILAR_HSPLA2 | cytosol | - | PLA2G12A or PLA2G6 or PLA2G4B | -
PAILAR_HSPLA2No1: Formation of 1-Arachidonoylglycerophosphoinositol by Phospholipase A2 (No1) | 1.3275e-08 prot_Q9BZM1 [extracellular] + pmet_PAILAR_HSPLA2 [cytosol] → H+ [cytosol] + R Total 2 Position [cytosol] + 1-Arachidonoylglycerophosphoinositol [cytosol] | several | - | PLA2G12A | -
PAILAR_HSPLA2No2: Formation of 1-Arachidonoylglycerophosphoinositol by Phospholipase A2 (No2) | 1.3275e-08 prot_O60733 [extracellular] + pmet_PAILAR_HSPLA2 [cytosol] → H+ [cytosol] + R Total 2 Position [cytosol] + 1-Arachidonoylglycerophosphoinositol [cytosol] | several | - | PLA2G6 | -
PAILAR_HSPLA2No3: Formation of 1-Arachidonoylglycerophosphoinositol by Phospholipase A2 (No3) | 1.3275e-08 prot_P0C869 [extracellular] + pmet_PAILAR_HSPLA2 [cytosol] → H+ [cytosol] + R Total 2 Position [cytosol] + 1-Arachidonoylglycerophosphoinositol [cytosol] | several | - | PLA2G4B | -
HMR_0607_REVNo2: (reversible) (No2) | 3.1141e-05 prot_Q92903 [extracellular] + pmet_HMR_0607_REV [cytosol] → CDP-diacylglycerol-LD-PI pool [cytosol] + PPi [cytosol] | several | - | CDS1 | -
HMR_0592No2: (No2) | 1.4172e-07 prot_Q9NRZ5 [extracellular] + pmet_HMR_0592 [cytosol] → CoA [cytosol] + phosphatidate-LD-PI pool [cytosol] | several | - | AGPAT4 | -
HMR_0592No3: (No3) | 1.4172e-07 prot_Q6ZWT7 [extracellular] + pmet_HMR_0592 [cytosol] → CoA [cytosol] + phosphatidate-LD-PI pool [cytosol] | several | - | MBOAT2 | -
HMR_0592No4: (No4) | 1.4172e-07 prot_Q9NUQ2 [extracellular] + pmet_HMR_0592 [cytosol] → CoA [cytosol] + phosphatidate-LD-PI pool [cytosol] | several | - | AGPAT5 | -
HMR_0592No5: (No5) | 1.4172e-07 prot_Q9NRZ7 [extracellular] + pmet_HMR_0592 [cytosol] → CoA [cytosol] + phosphatidate-LD-PI pool [cytosol] | several | - | AGPAT3 | -
HMR_0592No6: (No6) | 1.4172e-07 prot_O15120 [extracellular] + pmet_HMR_0592 [cytosol] → CoA [cytosol] + phosphatidate-LD-PI pool [cytosol] | several | - | AGPAT2 | -
HMR_0592No7: (No7) | 1.4172e-07 prot_Q6ZNC8 [extracellular] + pmet_HMR_0592 [cytosol] → CoA [cytosol] + phosphatidate-LD-PI pool [cytosol] | several | - | MBOAT1 | -
HMR_0592No8: (No8) | 1.4172e-07 prot_Q6UWP7 [extracellular] + pmet_HMR_0592 [cytosol] → CoA [cytosol] + phosphatidate-LD-PI pool [cytosol] | several | - | LCLAT1 | -
HMR_0592No9: (No9) | 1.4172e-07 prot_Q99943 [extracellular] + pmet_HMR_0592 [cytosol] → CoA [cytosol] + phosphatidate-LD-PI pool [cytosol] | several | - | AGPAT1 | -
arm_HMR_0593: (arm) | 1-acylglycerol-3P-LD-SM pool + acyl-CoA-LD-SM pool → pmet_HMR_0593 | cytosol | - | ABHD5 or AGPAT4 or MBOAT2 or AGPAT5 or AGPAT3 or AGPAT2 or MBOAT1 or LCLAT1 or AGPAT1 | -
HMR_0593No1: (No1) | 1.4172e-07 prot_Q8WTS1 [extracellular] + pmet_HMR_0593 [cytosol] → CoA [cytosol] + phosphatidate-LD-SM pool [cytosol] | several | - | ABHD5 | -
arm_HMR_0601: (arm) | H2O + phosphatidate-LD-SM pool → pmet_HMR_0601 | cytosol | - | PLPP1 or LPIN2 or PLPPR2 or LPIN1 or PLPP5 | -
HMR_0601No1: (No1) | 7.8468e-07 prot_O14494 [extracellular] + pmet_HMR_0601 [cytosol] → 1,2-diacylglycerol-LD-SM pool [cytosol] + Pi [cytosol] | several | - | PLPP1 | -
HMR_0601No2: (No2) | 7.8468e-07 prot_Q92539 [extracellular] + pmet_HMR_0601 [cytosol] → 1,2-diacylglycerol-LD-SM pool [cytosol] + Pi [cytosol] | several | - | LPIN2 | -
HMR_0601No3: (No3) | 7.8468e-07 prot_Q96GM1 [extracellular] + pmet_HMR_0601 [cytosol] → 1,2-diacylglycerol-LD-SM pool [cytosol] + Pi [cytosol] | several | - | PLPPR2 | -
HMR_0601No4: (No4) | 7.8468e-07 prot_Q14693 [extracellular] + pmet_HMR_0601 [cytosol] → 1,2-diacylglycerol-LD-SM pool [cytosol] + Pi [cytosol] | several | - | LPIN1 | -
HMR_0601No5: (No5) | 7.8468e-07 prot_Q8NEB5 [extracellular] + pmet_HMR_0601 [cytosol] → 1,2-diacylglycerol-LD-SM pool [cytosol] + Pi [cytosol] | several | - | PLPP5 | -
HMR_0593No2: (No2) | 1.4172e-07 prot_Q9NRZ5 [extracellular] + pmet_HMR_0593 [cytosol] → CoA [cytosol] + phosphatidate-LD-SM pool [cytosol] | several | - | AGPAT4 | -
HMR_0593No3: (No3) | 1.4172e-07 prot_Q6ZWT7 [extracellular] + pmet_HMR_0593 [cytosol] → CoA [cytosol] + phosphatidate-LD-SM pool [cytosol] | several | - | MBOAT2 | -
HMR_0593No4: (No4) | 1.4172e-07 prot_Q9NUQ2 [extracellular] + pmet_HMR_0593 [cytosol] → CoA [cytosol] + phosphatidate-LD-SM pool [cytosol] | several | - | AGPAT5 | -
HMR_0593No5: (No5) | 1.4172e-07 prot_Q9NRZ7 [extracellular] + pmet_HMR_0593 [cytosol] → CoA [cytosol] + phosphatidate-LD-SM pool [cytosol] | several | - | AGPAT3 | -
HMR_0593No6: (No6) | 1.4172e-07 prot_O15120 [extracellular] + pmet_HMR_0593 [cytosol] → CoA [cytosol] + phosphatidate-LD-SM pool [cytosol] | several | - | AGPAT2 | -
HMR_0593No7: (No7) | 1.4172e-07 prot_Q6ZNC8 [extracellular] + pmet_HMR_0593 [cytosol] → CoA [cytosol] + phosphatidate-LD-SM pool [cytosol] | several | - | MBOAT1 | -
HMR_0593No8: (No8) | 1.4172e-07 prot_Q6UWP7 [extracellular] + pmet_HMR_0593 [cytosol] → CoA [cytosol] + phosphatidate-LD-SM pool [cytosol] | several | - | LCLAT1 | -
HMR_0593No9: (No9) | 1.4172e-07 prot_Q99943 [extracellular] + pmet_HMR_0593 [cytosol] → CoA [cytosol] + phosphatidate-LD-SM pool [cytosol] | several | - | AGPAT1 | -
arm_HMR_0594: (arm) | 1-acylglycerol-3P-bile-PC pool + acyl-CoA-bile-PC pool → pmet_HMR_0594 | cytosol | - | ABHD5 or AGPAT4 or MBOAT2 or AGPAT5 or AGPAT3 or AGPAT2 or MBOAT1 or LCLAT1 or AGPAT1 | -
HMR_0594No1: (No1) | 1.4172e-07 prot_Q8WTS1 [extracellular] + pmet_HMR_0594 [cytosol] → CoA [cytosol] + phosphatidate-bile-PC pool [cytosol] | several | - | ABHD5 | -
arm_HMR_0602: (arm) | H2O + phosphatidate-bile-PC pool → pmet_HMR_0602 | cytosol | - | PLPP1 or LPIN2 or PLPPR2 or LPIN1 or PLPP5 | -
HMR_0602No1: (No1) | 7.8468e-07 prot_O14494 [extracellular] + pmet_HMR_0602 [cytosol] → 1,2-diacylglycerol-bile-PC pool [cytosol] + Pi [cytosol] | several | - | PLPP1 | -
HMR_0602No2: (No2) | 7.8468e-07 prot_Q92539 [extracellular] + pmet_HMR_0602 [cytosol] → 1,2-diacylglycerol-bile-PC pool [cytosol] + Pi [cytosol] | several | - | LPIN2 | -
HMR_0602No3: (No3) | 7.8468e-07 prot_Q96GM1 [extracellular] + pmet_HMR_0602 [cytosol] → 1,2-diacylglycerol-bile-PC pool [cytosol] + Pi [cytosol] | several | - | PLPPR2 | -
HMR_0602No4: (No4) | 7.8468e-07 prot_Q14693 [extracellular] + pmet_HMR_0602 [cytosol] → 1,2-diacylglycerol-bile-PC pool [cytosol] + Pi [cytosol] | several | - | LPIN1 | -
HMR_0602No5: (No5) | 7.8468e-07 prot_Q8NEB5 [extracellular] + pmet_HMR_0602 [cytosol] → 1,2-diacylglycerol-bile-PC pool [cytosol] + Pi [cytosol] | several | - | PLPP5 | -
HMR_0594No2: (No2) | 1.4172e-07 prot_Q9NRZ5 [extracellular] + pmet_HMR_0594 [cytosol] → CoA [cytosol] + phosphatidate-bile-PC pool [cytosol] | several | - | AGPAT4 | -
HMR_0594No3: (No3) | 1.4172e-07 prot_Q6ZWT7 [extracellular] + pmet_HMR_0594 [cytosol] → CoA [cytosol] + phosphatidate-bile-PC pool [cytosol] | several | - | MBOAT2 | -
HMR_0594No4: (No4) | 1.4172e-07 prot_Q9NUQ2 [extracellular] + pmet_HMR_0594 [cytosol] → CoA [cytosol] + phosphatidate-bile-PC pool [cytosol] | several | - | AGPAT5 | -
HMR_0594No5: (No5) | 1.4172e-07 prot_Q9NRZ7 [extracellular] + pmet_HMR_0594 [cytosol] → CoA [cytosol] + phosphatidate-bile-PC pool [cytosol] | several | - | AGPAT3 | -
HMR_0594No6: (No6) | 1.4172e-07 prot_O15120 [extracellular] + pmet_HMR_0594 [cytosol] → CoA [cytosol] + phosphatidate-bile-PC pool [cytosol] | several | - | AGPAT2 | -
HMR_0594No7: (No7) | 1.4172e-07 prot_Q6ZNC8 [extracellular] + pmet_HMR_0594 [cytosol] → CoA [cytosol] + phosphatidate-bile-PC pool [cytosol] | several | - | MBOAT1 | -
HMR_0594No8: (No8) | 1.4172e-07 prot_Q6UWP7 [extracellular] + pmet_HMR_0594 [cytosol] → CoA [cytosol] + phosphatidate-bile-PC pool [cytosol] | several | - | LCLAT1 | -
HMR_0594No9: (No9) | 1.4172e-07 prot_Q99943 [extracellular] + pmet_HMR_0594 [cytosol] → CoA [cytosol] + phosphatidate-bile-PC pool [cytosol] | several | - | AGPAT1 | -
HMR_0613No1: (No1) | CDP-diacylglycerol-LD-PI pool [endoplasmic reticulum] + inositol [endoplasmic reticulum] + 2.0425e-05 prot_O14735 [extracellular] → CMP [endoplasmic reticulum] + H+ [endoplasmic reticulum] + PI pool [endoplasmic reticulum] | several | - | CDIPT | -
HMR_0641No1: (No1) | acetylcholine [cytosol] + H2O [cytosol] + 1.9384e-07 prot_P06276 [extracellular] → acetate [cytosol] + choline [cytosol] + H+ [cytosol] | several | - | BCHE | -
HMR_7594No1: (No1) | acylglycerone-phosphate [peroxisome] + hexadecanol [peroxisome] + 2.8935e-08 prot_O00116 [extracellular] → alkyl-glycerone-3-phosphate [peroxisome] + palmitate [peroxisome] | several | - | AGPS | -
HMR_7755No1: (No1) | ATP + glycerone + 6.0518e-05 prot_Q3LXA3 → ADP + DHAP + H+ | extracellular | - | TKFC | -
HMR_8421No1: (No1) | acetylcholine + H2O + 1.9384e-07 prot_P06276 → acetate + choline + H+ | extracellular | - | BCHE | -
arm_HMR_8523: (arm) | H2O + PC-LD pool → pmet_HMR_8523 | Golgi apparatus | - | PLD1 or PLD3 or PLD2 | -
HMR_8523No1: (No1) | 0.00029869 prot_Q13393 [extracellular] + pmet_HMR_8523 [Golgi apparatus] → choline [Golgi apparatus] + phosphatidate-LD-PC pool [Golgi apparatus] | several | - | PLD1 | -
HMR_8523No2: (No2) | 0.00029869 prot_Q8IV08 [extracellular] + pmet_HMR_8523 [Golgi apparatus] → choline [Golgi apparatus] + phosphatidate-LD-PC pool [Golgi apparatus] | several | - | PLD3 | -
HMR_8523No3: (No3) | 0.00029869 prot_O14939 [extracellular] + pmet_HMR_8523 [Golgi apparatus] → choline [Golgi apparatus] + phosphatidate-LD-PC pool [Golgi apparatus] | several | - | PLD2 | -
PETOHMr_hsNo1: Phosphatidylethanolamine N-Methyltransferase (No1) | PE-LD pool [endoplasmic reticulum] + 3 SAM [endoplasmic reticulum] + 9.7012e-06 prot_Q9UBM1 [extracellular] → 3 H+ [endoplasmic reticulum] + PC-LD pool [endoplasmic reticulum] + 3 SAH [endoplasmic reticulum] | several | - | PEMT | -
arm_HMR_8525: (arm) | H2O + PC-LD pool → pmet_HMR_8525 | endoplasmic reticulum | - | PLD1 or PLD3 or PLD2 | -
HMR_8525No1: (No1) | 0.00029869 prot_Q13393 [extracellular] + pmet_HMR_8525 [endoplasmic reticulum] → choline [endoplasmic reticulum] + phosphatidate-LD-PC pool [endoplasmic reticulum] | several | - | PLD1 | -
HMR_8525No2: (No2) | 0.00029869 prot_Q8IV08 [extracellular] + pmet_HMR_8525 [endoplasmic reticulum] → choline [endoplasmic reticulum] + phosphatidate-LD-PC pool [endoplasmic reticulum] | several | - | PLD3 | -
HMR_8525No3: (No3) | 0.00029869 prot_O14939 [extracellular] + pmet_HMR_8525 [endoplasmic reticulum] → choline [endoplasmic reticulum] + phosphatidate-LD-PC pool [endoplasmic reticulum] | several | - | PLD2 | -
PSDm_hsNo1: Phosphatidylserine Decarboxylase (No1) | H+ [mitochondria] + PS-LD pool [mitochondria] + 0.0052083 prot_Q9UG56 [extracellular] → CO2 [mitochondria] + PE-LD pool [mitochondria] | several | - | PISD | -
PETOHMm_hsNo1: Phosphatidylethanolamine N-Methyltransferase (No1) | PE-LD pool [mitochondria] + 3 SAM [mitochondria] + 9.7012e-06 prot_Q9UBM1 [extracellular] → 3 H+ [mitochondria] + 3 SAH [mitochondria] + PC-LD pool [mitochondria] | several | - | PEMT | -
PCHOLPm_hsNo1: Choline Phosphatase (No1) | H2O [mitochondria] + PC-LD pool [mitochondria] + 0.00029869 prot_Q13393 [extracellular] → choline [mitochondria] + H+ [mitochondria] + phosphatidate-LD-TAG pool [mitochondria] | several | - | PLD1 | -
RE2977CNo1: Alcohol Dehydrogenase (NADP+) (No1) | alkyl-glycerone-3-phosphate [cytosol] + H+ [cytosol] + NADPH [cytosol] + 4.2735e-05 prot_P14550 [extracellular] → NADP+ [cytosol] + 1-Alkyl-Sn-Glycerol 3-Phosphate [cytosol] | several | - | AKR1A1 | -
arm_ARACHETH: Formation of O-Arachidonoyl Ethanolamine (arm) | H2O + 1-Arachidonoyl-Sn-Glycero-3-Phosphoethanolamine → pmet_ARACHETH | extracellular | - | PLD1 or PLD2 | -
ARACHETHNo1: Formation of O-Arachidonoyl Ethanolamine (No1) | 0.00029869 prot_Q13393 + pmet_ARACHETH → H+ + phosphatidate-LD-TAG pool + O-Arachidonoyl Ethanolamine | extracellular | - | PLD1 | -
ARACHETHNo2: Formation of O-Arachidonoyl Ethanolamine (No2) | 0.00029869 prot_O14939 + pmet_ARACHETH → H+ + phosphatidate-LD-TAG pool + O-Arachidonoyl Ethanolamine | extracellular | - | PLD2 | -
arm_DIDECAETH: Formation of C12:0-Ethanolamide (arm) | H2O + 1-Didecanoylglycerophosphoethanolamine (C12:0 Pe) → pmet_DIDECAETH | extracellular | - | PLD1 or PLD2 | -
DIDECAETHNo1: Formation of C12:0-Ethanolamide (No1) | 0.00029869 prot_Q13393 + pmet_DIDECAETH → phosphatidate-LD-TAG pool + C12:0-Ethanolamide, Didecanoyl Ethanolamide | extracellular | - | PLD1 | -
DIDECAETHNo2: Formation of C12:0-Ethanolamide (No2) | 0.00029869 prot_O14939 + pmet_DIDECAETH → phosphatidate-LD-TAG pool + C12:0-Ethanolamide, Didecanoyl Ethanolamide | extracellular | - | PLD2 | -
arm_DIHOLINETH: Formation of Dihomo-Gamma-Linolenoyl Ethanolamide (arm) | H2O + 1-Dihomo-Linolenoylglycerophosphoethanolamine (20:3, Delta 8, 11, 14) → pmet_DIHOLINETH | extracellular | - | PLD1 or PLD2 | -
DIHOLINETHNo1: Formation of Dihomo-Gamma-Linolenoyl Ethanolamide (No1) | 0.00029869 prot_Q13393 + pmet_DIHOLINETH → phosphatidate-LD-TAG pool + Dihomo-Gamma-Linolenoyl Ethanolamide | extracellular | - | PLD1 | -
DIHOLINETHNo2: Formation of Dihomo-Gamma-Linolenoyl Ethanolamide (No2) | 0.00029869 prot_O14939 + pmet_DIHOLINETH → phosphatidate-LD-TAG pool + Dihomo-Gamma-Linolenoyl Ethanolamide | extracellular | - | PLD2 | -
arm_DOCOHEXETHc: Formation of Docosahexaenoyl Ethanolamide (arm) | H2O + 1-Docosahexenoylglyceroethanolamine (Delta 4, 7, 10, 13, 16, 19), Lpe (22:6) → pmet_DOCOHEXETHc | extracellular | - | PLD1 or PLD2 | -
DOCOHEXETHcNo1: Formation of Docosahexaenoyl Ethanolamide (No1) | 0.00029869 prot_Q13393 + pmet_DOCOHEXETHc → phosphatidate-LD-TAG pool + Docosahexaenoyl Ethanolamide | extracellular | - | PLD1 | -
DOCOHEXETHcNo2: Formation of Docosahexaenoyl Ethanolamide (No2) | 0.00029869 prot_O14939 + pmet_DOCOHEXETHc → phosphatidate-LD-TAG pool + Docosahexaenoyl Ethanolamide | extracellular | - | PLD2 | -
arm_DOCTETETH: Formation of Docosatetraenoyl Ethanolamide (22:4, Delta 7, 10, 13, 16) (arm) | H2O + 1-Docosatetraenoyglycerophosphoethanolamine (22:4, Delta 7, 10, 13, 16) → pmet_DOCTETETH | extracellular | - | PLD1 or PLD2 | -
DOCTETETHNo1: Formation of Docosatetraenoyl Ethanolamide (22:4, Delta 7, 10, 13, 16) (No1) | 0.00029869 prot_Q13393 + pmet_DOCTETETH → phosphatidate-LD-TAG pool + Docosatetraenoyl Ethanolamide (22:4, Delta 7, 10, 13, 16) | extracellular | - | PLD1 | -
DOCTETETHNo2: Formation of Docosatetraenoyl Ethanolamide (22:4, Delta 7, 10, 13, 16) (No2) | 0.00029869 prot_O14939 + pmet_DOCTETETH → phosphatidate-LD-TAG pool + Docosatetraenoyl Ethanolamide (22:4, Delta 7, 10, 13, 16) | extracellular | - | PLD2 | -
arm_HEPDECETH: Formation of Heptadecanoyl Thanolamide (C17:0) (arm) | H2O + 1-Pentadecanoylglycerophosphoethanolamine (C15:0 Pe) → pmet_HEPDECETH | extracellular | - | PLD1 or PLD2 | -
HEPDECETHNo1: Formation of Heptadecanoyl Thanolamide (C17:0) (No1) | 0.00029869 prot_Q13393 + pmet_HEPDECETH → phosphatidate-LD-TAG pool + Heptadecanoyl Thanolamide (C17:0) | extracellular | - | PLD1 | -
HEPDECETHNo2: Formation of Heptadecanoyl Thanolamide (C17:0) (No2) | 0.00029869 prot_O14939 + pmet_HEPDECETH → phosphatidate-LD-TAG pool + Heptadecanoyl Thanolamide (C17:0) | extracellular | - | PLD2 | -
arm_HEXDECEETH: Formation of C16:1-Ethanolamide (arm) | H2O + 1-Hexadecenoylglycerophosphoethanolamine (C16:1 Pe, Delta 9) → pmet_HEXDECEETH | extracellular | - | PLD1 or PLD2 | -
HEXDECEETHNo1: Formation of C16:1-Ethanolamide (No1) | 0.00029869 prot_Q13393 + pmet_HEXDECEETH → phosphatidate-LD-TAG pool + Hexadecenoyl Ethanolamide, C16:1-Ethanolamide (Delta 9) | extracellular | - | PLD1 | -
HEXDECEETHNo2: Formation of C16:1-Ethanolamide (No2) | 0.00029869 prot_O14939 + pmet_HEXDECEETH → phosphatidate-LD-TAG pool + Hexadecenoyl Ethanolamide, C16:1-Ethanolamide (Delta 9) | extracellular | - | PLD2 | -
arm_OLEETH: Formation of Oleoyl Ethanolamide (arm) | H2O + 1-Oleoylglycerophosphoethanolamine (Delta 9) → pmet_OLEETH | extracellular | - | PLD1 or PLD2 | -
OLEETHNo1: Formation of Oleoyl Ethanolamide (No1) | 0.00029869 prot_Q13393 + pmet_OLEETH → phosphatidate-LD-TAG pool + Oleoyl Ethanolamide | extracellular | - | PLD1 | -
OLEETHNo2: Formation of Oleoyl Ethanolamide (No2) | 0.00029869 prot_O14939 + pmet_OLEETH → phosphatidate-LD-TAG pool + Oleoyl Ethanolamide | extracellular | - | PLD2 | -
arm_PELINETH: Formation of Linoleoyl Ethanolamide (arm) | H2O + 1-Linoleoylglycerophosphoethanolamine (Delta 9,12) → pmet_PELINETH | extracellular | - | PLD1 or PLD2 | -
PELINETHNo1: Formation of Linoleoyl Ethanolamide (No1) | 0.00029869 prot_Q13393 + pmet_PELINETH → phosphatidate-LD-TAG pool + Linoleoyl Ethanolamide | extracellular | - | PLD1 | -
PELINETHNo2: Formation of Linoleoyl Ethanolamide (No2) | 0.00029869 prot_O14939 + pmet_PELINETH → phosphatidate-LD-TAG pool + Linoleoyl Ethanolamide | extracellular | - | PLD2 | -
arm_PENDECAETH: Formation of Pentadecanoyl Thanolamide (C15:0) (arm) | H2O + 1-Pentadecanoylglycerophosphoethanolamine (C15:0 Pe) → pmet_PENDECAETH | extracellular | - | PLD1 or PLD2 | -
PENDECAETHNo1: Formation of Pentadecanoyl Thanolamide (C15:0) (No1) | 0.00029869 prot_Q13393 + pmet_PENDECAETH → phosphatidate-LD-TAG pool + Pentadecanoyl Thanolamide (C15:0) | extracellular | - | PLD1 | -
PENDECAETHNo2: Formation of Pentadecanoyl Thanolamide (C15:0) (No2) | 0.00029869 prot_O14939 + pmet_PENDECAETH → phosphatidate-LD-TAG pool + Pentadecanoyl Thanolamide (C15:0) | extracellular | - | PLD2 | -
arm_PEPALM: Formation of Palmitoylethanolamide (arm) | H2O + 1-Palmitoylglycerophosphoethanolamine → pmet_PEPALM | extracellular | - | PLD1 or PLD2 | -
PEPALMNo1: Formation of Palmitoylethanolamide (No1) | 0.00029869 prot_Q13393 + pmet_PEPALM → phosphatidate-LD-TAG pool + Palmitoylethanolamide | extracellular | - | PLD1 | -
PEPALMNo2: Formation of Palmitoylethanolamide (No2) | 0.00029869 prot_O14939 + pmet_PEPALM → phosphatidate-LD-TAG pool + Palmitoylethanolamide | extracellular | - | PLD2 | -
arm_STEETH: Formation of Stearoyl Ethanolamide (arm) | H2O + 1-Stearoylglycerophosphoethanolamine → pmet_STEETH | extracellular | - | PLD1 or PLD2 | -
STEETHNo1: Formation of Stearoyl Ethanolamide (No1) | 0.00029869 prot_Q13393 + pmet_STEETH → phosphatidate-LD-TAG pool + Stearoyl Ethanolamide | extracellular | - | PLD1 | -
STEETHNo2: Formation of Stearoyl Ethanolamide (No2) | 0.00029869 prot_O14939 + pmet_STEETH → phosphatidate-LD-TAG pool + Stearoyl Ethanolamide | extracellular | - | PLD2 | -
arm_TETDECAETH: Formation of C14:0-Ethanolamide (arm) | H2O + 1-Didecanoylglycerophosphoethanolamine (C12:0 Pe) → pmet_TETDECAETH | extracellular | - | PLD1 or PLD2 | -
TETDECAETHNo1: Formation of C14:0-Ethanolamide (No1) | 0.00029869 prot_Q13393 + pmet_TETDECAETH → phosphatidate-LD-TAG pool + C14:0-Ethanolamide, Tetradecanoyl Ethanolamide | extracellular | - | PLD1 | -
TETDECAETHNo2: Formation of C14:0-Ethanolamide (No2) | 0.00029869 prot_O14939 + pmet_TETDECAETH → phosphatidate-LD-TAG pool + C14:0-Ethanolamide, Tetradecanoyl Ethanolamide | extracellular | - | PLD2 | -
arm_TRIDECETH: Formation of C13:0-Ethanolamide (arm) | H2O + 1-Tridecanoylglycerophosphoethanolamine (C13:0 Pe) → pmet_TRIDECETH | extracellular | - | PLD1 or PLD2 | -
TRIDECETHNo1: Formation of C13:0-Ethanolamide (No1) | 0.00029869 prot_Q13393 + pmet_TRIDECETH → phosphatidate-LD-TAG pool + Tridecanoyl Thanolamide (C13:0) | extracellular | - | PLD1 | -
TRIDECETHNo2: Formation of C13:0-Ethanolamide (No2) | 0.00029869 prot_O14939 + pmet_TRIDECETH → phosphatidate-LD-TAG pool + Tridecanoyl Thanolamide (C13:0) | extracellular | - | PLD2 | -
HMR_7591No1: (No1) | 1-acylglycerol-3P-LD-TG1 pool [cytosol] + NADP+ [cytosol] + 2.0839e-07 prot_P14550 [extracellular] → acylglycerone-phosphate [cytosol] + H+ [cytosol] + NADPH [cytosol] | several | - | AKR1A1 | -
HMR_7591_REVNo1: (reversible) (No1) | acylglycerone-phosphate [cytosol] + H+ [cytosol] + NADPH [cytosol] + 4.2735e-05 prot_P14550 [extracellular] → 1-acylglycerol-3P-LD-TG1 pool [cytosol] + NADP+ [cytosol] | several | - | AKR1A1 | -
arm_HMR_7611: (arm) | 2-acetyl-1-alkyl-sn-glycero-3-phosphocholine + H2O → pmet_HMR_7611 | cytosol | - | PAFAH1B1 or PAFAH1B3 or PAFAH2 or PAFAH1B2 | -
HMR_7611No1: (No1) | pmet_HMR_7611 [cytosol] + 7.5075e-06 prot_P43034 [extracellular] → 1-organyl-2-lyso-sn-glycero-3-phosphocholine [cytosol] + acetate [cytosol] + H+ [cytosol] | several | - | PAFAH1B1 | -
HMR_7613No1: (No1) | 1-organyl-2-lyso-sn-glycero-3-phosphocholine [cytosol] + acetyl-CoA [cytosol] + 0.00038389 prot_Q8NF37 [extracellular] → 2-acetyl-1-alkyl-sn-glycero-3-phosphocholine [cytosol] + CoA [cytosol] | several | - | LPCAT1 | -
arm_HMR_8518: (arm) | 2-acetyl-1-alkyl-sn-glycero-3-phosphocholine + H2O → pmet_HMR_8518 | cytosol | - | PAFAH1B1 or PAFAH1B3 or PAFAH2 or PAFAH1B2 | -
HMR_8518No1: (No1) | 7.5075e-06 prot_P43034 [extracellular] + pmet_HMR_8518 [cytosol] → 1-alkyl-2-lysoglycerol-3-phosphocholine [cytosol] + acetate [cytosol] + H+ [cytosol] | several | - | PAFAH1B1 | -
arm_HMR_8521: (arm) | 1-alkyl-2-lysoglycerol-3-phosphocholine + acetyl-CoA → pmet_HMR_8521 | cytosol | - | LPCAT1 or LPCAT4 | -
HMR_8521No1: (No1) | 0.00038389 prot_Q8NF37 [extracellular] + pmet_HMR_8521 [cytosol] → 2-acetyl-1-alkyl-sn-glycero-3-phosphocholine [cytosol] + CoA [cytosol] | several | - | LPCAT1 | -
HMR_8521No2: (No2) | 0.00038389 prot_Q643R3 [extracellular] + pmet_HMR_8521 [cytosol] → 2-acetyl-1-alkyl-sn-glycero-3-phosphocholine [cytosol] + CoA [cytosol] | several | - | LPCAT4 | -
HMR_8518No2: (No2) | 7.5075e-06 prot_Q15102 [extracellular] + pmet_HMR_8518 [cytosol] → 1-alkyl-2-lysoglycerol-3-phosphocholine [cytosol] + acetate [cytosol] + H+ [cytosol] | several | - | PAFAH1B3 | -
HMR_8518No3: (No3) | 7.5075e-06 prot_Q99487 [extracellular] + pmet_HMR_8518 [cytosol] → 1-alkyl-2-lysoglycerol-3-phosphocholine [cytosol] + acetate [cytosol] + H+ [cytosol] | several | - | PAFAH2 | -
HMR_8518No4: (No4) | 7.5075e-06 prot_P68402 [extracellular] + pmet_HMR_8518 [cytosol] → 1-alkyl-2-lysoglycerol-3-phosphocholine [cytosol] + acetate [cytosol] + H+ [cytosol] | several | - | PAFAH1B2 | -
HMR_7611No2: (No2) | pmet_HMR_7611 [cytosol] + 7.5075e-06 prot_Q15102 [extracellular] → 1-organyl-2-lyso-sn-glycero-3-phosphocholine [cytosol] + acetate [cytosol] + H+ [cytosol] | several | - | PAFAH1B3 | -
HMR_7611No3: (No3) | pmet_HMR_7611 [cytosol] + 7.5075e-06 prot_Q99487 [extracellular] → 1-organyl-2-lyso-sn-glycero-3-phosphocholine [cytosol] + acetate [cytosol] + H+ [cytosol] | several | - | PAFAH2 | -
HMR_7611No4: (No4) | pmet_HMR_7611 [cytosol] + 7.5075e-06 prot_P68402 [extracellular] → 1-organyl-2-lyso-sn-glycero-3-phosphocholine [cytosol] + acetate [cytosol] + H+ [cytosol] | several | - | PAFAH1B2 | -
DAGKn_hsNo1: Diacylglycerol Phosphate Kinase (Homo Sapiens) (No1) | 1,2-diacylglycerol-LD-TAG pool [nucleus] + ATP [nucleus] + 1.2077e-05 prot_Q13574 [extracellular] → ADP [nucleus] + H+ [nucleus] + phosphatidate-LD-TAG pool [nucleus] | several | - | DGKZ | -
DAGKn_hs_REVNo1: Diacylglycerol Phosphate Kinase (Homo Sapiens) (reversible) (No1) | ADP [nucleus] + H+ [nucleus] + phosphatidate-LD-TAG pool [nucleus] + 1.2077e-05 prot_Q13574 [extracellular] → 1,2-diacylglycerol-LD-TAG pool [nucleus] + ATP [nucleus] | several | - | DGKZ | -